new_model_add_3 (marichards/methanococcus): Thiamine metabolism
Organism: an organism or community that the file does not name
6 reactions and 4 genes.
The model file names no subsystems; reactions are grouped by the subsystem or pathway that their identifiers have in BiGG, VMH, KEGG or MetaCyc, so a group may be only a fragment of its pathway.

1. ATP:4-amino-5-hydroxymethyl-2-methylpyrimidine 5-phosphotransferase (rxn02484_c0), EC 2.7.1.49
   ATP + Toxopyrimidine ⇌ ADP + 4-Amino-5-phosphomethyl-2-methylpyrimidine  (cytosol)
   Genes: fig|267377.1.peg.1639

2. ATP:4-amino-2-methyl-5-phosphomethylpyrimidine phosphotransferase (rxn03108_c0), EC 2.7.4.7
   ATP + 4-Amino-5-phosphomethyl-2-methylpyrimidine ⇌ ADP + 4-Amino-2-methyl-5-diphosphomethylpyrimidine  (cytosol)
   Genes: fig|267377.1.peg.1639

3. 2-Methyl-4-amino-5-hydroxymethylpyrimidine-diphosphate:4-methyl-5- (rxn02305_c0), EC 2.5.1.3
   H + 4-Amino-2-methyl-5-diphosphomethylpyrimidine + 4-Methyl-5-2-phosphoethyl-thiazole ⇌ PPi + Thiamine_phosphate  (cytosol)
   Genes: fig|267377.1.peg.1139

4. ATP:thiamin-phosphate phosphotransferase (rxn00438_c0), EC 2.7.4.16
   ATP + Thiamine_phosphate ⇌ ADP + TPP  (cytosol)
   Genes: fig|267377.1.peg.1124

5. ATP:4-methyl-5-(2-hydroxyethyl)-thiazole 2-phosphotransferase (rxn03075_c0), EC 2.7.1.50
   ATP + 4-Methyl-5-2-hydroxyethyl-thiazole ⇌ ADP + 4-Methyl-5-2-phosphoethyl-thiazole  (cytosol)
   Genes: fig|267377.1.peg.1138

6. ATP:thiamine phosphotransferase (rxn01538_c0), EC 2.7.1.89
   ATP + Thiamin → ADP + Thiamine_phosphate  (cytosol)
   Genes: unknown gene

Genes: fig|267377.1.peg.1639, fig|267377.1.peg.1139, fig|267377.1.peg.1124, fig|267377.1.peg.1138